Folate Metabolism in an organism or community that the file does not name
Subsystem of SRR9220233.asm1 (Gibbons-Lab/2021_microbiome_course_data), a genome-scale metabolic model of an organism or community that the file does not name. It holds 12 reactions and 11 genes.
The model file names no subsystems; reactions are grouped by the subsystem or pathway that their identifiers have in BiGG, VMH, KEGG or MetaCyc, so a group may be only a fragment of its pathway.

1. Folate reductase, EC 1.5.1.3
   Folate + NADPH + H+ -> 7,8-Dihydrofolate + NADP+  (cytosol)
   Genes: k141_20_97

2. Formate-tetrahydrofolate ligase, EC 6.3.4.3
   ATP + Formate + 5,6,7,8-Tetrahydrofolate -> 10-Formyltetrahydrofolate + ADP + Phosphate  (cytosol)
   Genes: k141_12_233 or k141_20_326

3. Methenyltetrahydrofolate cyclohydrolase, EC 1.5.1.15, 3.5.4.9
   H2O + 5,10-Methenyltetrahydrofolate <-> 10-Formyltetrahydrofolate + H+  (cytosol)
   Genes: k141_12_233 or k141_20_326

4. Glycine Cleavage System, EC 1.4.4.2, 1.8.1.4, 2.1.2.10
   Glycine + NAD+ + 5,6,7,8-Tetrahydrofolate -> CO2 + 5,10-Methylenetetrahydrofolate + NADH + Ammonium  (cytosol)
   Genes: k141_18_56 or (k141_12_531 and k141_18_56)

5. Methylenetetrahydrofolate dehydrogenase (NADP), EC 1.5.1.5
   5,10-Methylenetetrahydrofolate + NADP+ <-> 5,10-Methenyltetrahydrofolate + NADPH  (cytosol)
   Genes: k141_12_233 or k141_20_326

6. Methenyltetrahydrofolate cyclohydrolase, EC 1.5.1.15, 3.5.4.9
   H2O + 5,10-Methenyltetrahydrofolate -> 10-Formyltetrahydrofolate + H+  (cytosol)
   Genes: k141_12_233

7. Tetrahydrofolate aminomethyltransferase, EC 2.1.2.10
   H2O + 5,10-Methenyltetrahydrofolate -> 5-Formyltetrahydrofolate + H+  (cytosol)
   Genes: k141_12_477

8. 5 formethyltetrahydrofolate cyclo ligase, EC 6.3.3.2
   5-Formyltetrahydrofolate + ATP -> ADP + 5,10-Methenyltetrahydrofolate + Phosphate  (cytosol)
   Genes: k141_20_205

9. Methylenetetrahydrofolate dehydrogenase  NAD, EC 1.5.1.15
   5,10-Methylenetetrahydrofolate + NAD+ -> 5,10-Methenyltetrahydrofolate + NADH  (cytosol)
   Genes: k141_12_233

10. 5 10 methylenetetrahydrofolatereductase  NADPH, EC 1.5.1.20
   2 H+ + 5,10-Methylenetetrahydrofolate + NADPH -> 5-Methyltetrahydrofolate + NADP+  (cytosol)
   Genes: k141_12_328

11. 2-amino-4-hydroxy-6-hydroxymethyldihydropteridine diphosphokinase
   2 Amino 4 hydroxy 6 hydroxymethyl 7 8 dihydropteridine + ATP -> 2 Amino 4 hydroxy 6 hydroxymethyl 7 8 dihydropteridine diphosphate + AMP + H+  (cytosol)
   Genes: k141_20_74 or k141_20_75 or k141_20_76

12. Dihydropteroate synthase, EC 2.5.1.15
   2 Amino 4 hydroxy 6 hydroxymethyl 7 8 dihydropteridine diphosphate + 4-Aminobenzoate -> Dihydropteroate + Diphosphate  (cytosol)
   Genes: k141_20_75